AGORA2 Salmonella enterica subsp enterica serovar Enteritidis str CDC 2010K 1565: Glycerophospholipid metabolism (part 1 of 2)
Organism: Salmonella enterica subsp enterica serovar Enteritidis str CDC 2010K 1565
179 reactions and 25 genes.

1. 14-methyl-hexa-decanoyl-ACP[acyl-carrier-protein] transferase (AIHPDCOATA), EC 2.3.1.180
   14-methyl-hexa-decanoyl-ACP + CoA <=> acyl carrier protein + fa12coa,Anteiso-C17:0 CoA Anteisoheptadecanoyl-CoA  (cytosol)
   Genes: SEEE1565_RS38240

2. 2-methylbutanoyl-CoA[acyl-carrier-protein] transferase (2MBCOATA), EC 2.3.1.180
   2-methylbutanoyl-CoA(4-) + acyl carrier protein <=> 2-methylbutanoyl-ACP,2-methylbutyryl-ACP + CoA  (cytosol)
   Genes: SEEE1565_RS38240

3. 12-methyl-tetra-decanoyl-ACP[acyl-carrier-protein] transferase (AIPDCOATA), EC 2.3.1.180
   12-methyl-tetra-decanoyl-ACP + CoA <=> acyl carrier protein + fa4coa,Anteiso-C15:0 CoA Anteisopentadecanoyl-CoA  (cytosol)
   Genes: SEEE1565_RS38240

4. 2-methylpropionyl-CoA[acyl-carrier-protein] transferase (IBCOATA), EC 2.3.1.180
   acyl carrier protein + isobutyryl-CoA(4-) <=> 2-methylpropionyl-ACP,isobutyryl-ACP + CoA  (cytosol)
   Genes: SEEE1565_RS38240

5. 14-methyl-pentadecanoyl-ACP[acyl-carrier-protein] transferase (IHDCOATA), EC 2.3.1.180
   14-methyl-pentadecanoyl-ACP + CoA <=> acyl carrier protein + fa6coa,Iso-C16:0 CoA Isohexadecanoyl-CoA  (cytosol)
   Genes: SEEE1565_RS38240

6. 15-methyl-hexa-decanoyl-ACP[acyl-carrier-protein] transferase (IHPDCOATA), EC 2.3.1.180
   15-methyl-hexa-decanoyl-ACP + CoA <=> acyl carrier protein + fa11coa, Iso-C17:0 CoA Isoheptadecanoyl-CoA  (cytosol)
   Genes: SEEE1565_RS38240

7. 13-methyl-tetra-decanoyl-ACP[acyl-carrier-protein] transferase (IPDCOATA), EC 2.3.1.180
   13-methyl-tetra-decanoyl-ACP + CoA <=> acyl carrier protein + fa3coa,Iso-C15:0 CoA Isopentadecanoyl-CoA  (cytosol)
   Genes: SEEE1565_RS38240

8. 12-methyl-tridecanoyl-ACP[acyl-carrier-protein] transferase (ITDCOATA), EC 2.3.1.180
   12-methyl-tridecanoyl-ACP + CoA <=> acyl carrier protein + fa1coa,Iso-C14:0 CoA Isotetradecanoyl-CoA  (cytosol)
   Genes: SEEE1565_RS38240

9. 3-methylbutanoyl-CoA[acyl-carrier-protein] transferase (IVCOATA), EC 2.3.1.180
   acyl carrier protein + Isovaleryl-CoA <=> 3-methylbutanoyl-ACP,isovaleryl-ACP + CoA  (cytosol)
   Genes: SEEE1565_RS38240

10. hexadecanoyl-ACP[acyl-carrier-protein] transferase (PMTCOATA), EC 2.3.1.180
   CoA + Palmitoyl-ACP (n-C16:0ACP) <=> acyl carrier protein + Palmitoyl-CoA (n-C16:0CoA)  (cytosol)
   Genes: SEEE1565_RS38240

11. stearyl-ACP[acyl-carrier-protein] transferase (STCOATA), EC 2.3.1.180
   CoA + Octadecanoyl-ACP (n-C18:0ACP) <=> acyl carrier protein + Stearoyl-CoA (n-C18:0CoA)  (cytosol)
   Genes: SEEE1565_RS38240

12. tetradecanoyl-ACP[acyl-carrier-protein] transferase (TDCOATA), EC 2.3.1.180
   CoA + Myristoyl-ACP (n-C14:0ACP) <=> acyl carrier protein + Tetradecanoyl-CoA (n-C14:0CoA)  (cytosol)
   Genes: SEEE1565_RS38240

13. myristoyl-1-acylglycerol-3-phosphate O-acyltransferase (ACOAAGPAT140), EC 2.3.1.51
   1-tetradecanoyl-sn-glycerol 3-phosphate + Tetradecanoyl-CoA (n-C14:0CoA) => CoA + 1,2-ditetradecanoyl-sn-glycerol 3-phosphate  (cytosol)
   Genes: SEEE1565_RS35255

14. CDP-diacylglycerol synthetase (n-C14:0) (DASYN140), EC 2.7.7.41
   CTP + H+ + 1,2-ditetradecanoyl-sn-glycerol 3-phosphate => CDP-1,2-ditetradecanoylglycerol + Diphosphate  (cytosol)
   Genes: SEEE1565_RS24515

15. CDP-Diacylglycerol pyrophostatase (n-C14:0) (CDAPPA140), EC 3.6.1.26
   CDP-1,2-ditetradecanoylglycerol + H2O => CMP + 2 H+ + 1,2-ditetradecanoyl-sn-glycerol 3-phosphate  (cytosol)
   Genes: SEEE1565_RS28020

16. Phosphatidylglycerol synthase (n-C14:0) (PGSA140), EC 2.7.8.5
   CDP-1,2-ditetradecanoylglycerol + Glycerol 3-phosphate => CMP + H+ + Phosphatidylglycerophosphate (ditetradecanoyl, n-C14:0)  (cytosol)
   Genes: SEEE1565_RS30460

17. phosphatidylglycerol phosphate phosphatase (n-C14:0) (PGPP140), EC 3.1.3.27
   H2O + Phosphatidylglycerophosphate (ditetradecanoyl, n-C14:0) => Phosphatidylglycerol (ditetradecanoyl, n-C14:0) + phosphate  (cytosol)
   Genes: SEEE1565_RS44315 or SEEE1565_RS31700

18. myristoyl-cardiolipin synthase (CLPNS140), EC 2.7.8.-
   2 Phosphatidylglycerol (ditetradecanoyl, n-C14:0) <=> cardiolipin (tetratetradecanoyl, n-C14:0) + Glycerol  (cytosol)
   Genes: SEEE1565_RS31555 or SEEE1565_RS39595

19. palmitoyl-cardiolipin synthase (CLPNS160), EC 2.7.8.-
   2 Phosphatidylglycerol (dihexadecanoyl, n-C16:0) <=> cardiolipin (tetrahexadecanoyl, n-C16:0) + Glycerol  (cytosol)
   Genes: SEEE1565_RS39595 or SEEE1565_RS31555

20. stearoyl-cardiolipin synthase (CLPNS180), EC 2.7.8.-
   2 Phosphatidylglycerol (dioctadecanoyl, n-C18:0) <=> cardiolipin (tetraoctadecanoyl, n-C18:0) + Glycerol  (cytosol)
   Genes: SEEE1565_RS39595 or SEEE1565_RS31555

21. anteisopentadecanoyl-cardiolipin synthase (CLPNSAI15), EC 2.7.8.-
   2 Phosphatidylglycerol (12-methyl-tetradecanoyl, anteiso-C15) <=> cardiolipin (12-methyl-tetradecanoyl, anteiso-C15) + Glycerol  (cytosol)
   Genes: SEEE1565_RS31555 or SEEE1565_RS39595

22. anteisoheptadecanoyl-cardiolipin synthase (CLPNSAI17), EC 2.7.8.-
   2 Phosphatidylglycerol (14-methyl-hexadecanoyl, anteiso-C17) <=> cardiolipin (14-methyl-hexadecanoyl, anteiso-C17) + Glycerol  (cytosol)
   Genes: SEEE1565_RS31555 or SEEE1565_RS39595

23. isotetradecanoyl-cardiolipin synthase (CLPNSI14), EC 2.7.8.-
   2 Phosphatidylglycerol (12-methyltridecanoyl, iso-C14) <=> cardiolipin (12-methyl-tridecanoyl, iso-C14) + Glycerol  (cytosol)
   Genes: SEEE1565_RS31555 or SEEE1565_RS39595

24. isopentadecanoyl-cardiolipin synthase (CLPNSI15), EC 2.7.8.-
   2 Phosphatidylglycerol (13-methyltetradecanoyl, iso-C15) <=> cardiolipin (13-methyl-tetradecanoyl, iso-C15) + Glycerol  (cytosol)
   Genes: SEEE1565_RS31555 or SEEE1565_RS39595

25. isohexadecanoyl-cardiolipin synthase (CLPNSI16), EC 2.7.8.-
   2 Phosphatidylglycerol (14-methylpentadecanoyl, iso-C16) <=> cardiolipin (14-methyl-pentadecanoyl, iso-C16) + Glycerol  (cytosol)
   Genes: SEEE1565_RS31555 or SEEE1565_RS39595

26. isoheptadecanoyl-cardiolipin synthase (CLPNSI17), EC 2.7.8.-
   2 Phosphatidylglycerol (15-methyl-hexadecanoyl, iso-C17) <=> cardiolipin (15-methyl-hexadecanoyl, iso-C17) + Glycerol  (cytosol)
   Genes: SEEE1565_RS39595 or SEEE1565_RS31555

27. Glycerol dehydrogenase (GLYCDx), EC 1.1.1.6
   Glycerol + NAD+ => glycerone + H+ + NADH  (cytosol)
   Genes: SEEE1565_RS40210 or SEEE1565_RS45160 or SEEE1565_RS43175

28. Glycerol Kinase (GLYK), EC 2.7.1.30
   ATP + Glycerol => ADP + Glycerol 3-phosphate + H+  (cytosol)
   Genes: SEEE1565_RS27915

29. glycerol-3-phosphate acyltransferase (C12:0) (G3PAT120), EC 2.3.1.15
   Dodecanoyl-ACP (n-C12:0ACP) + Glycerol 3-phosphate => 1-acyl-sn-glycerol 3-phosphate(2-) + acyl carrier protein  (cytosol)
   Genes: SEEE1565_RS38665 or (SEEE1565_RS35420 and SEEE1565_RS38250)

30. 1-tetradecanoyl-sn-glycerol 3-phosphate O-acyltransferase (n-C12:0) (AGPAT120), EC 2.3.1.51
   1-acyl-sn-glycerol 3-phosphate(2-) + Dodecanoyl-ACP (n-C12:0ACP) => acyl carrier protein + 1,2-didodecanoyl-sn-glycerol 3-phosphate  (cytosol)
   Genes: SEEE1565_RS35255

31. CDP-diacylglycerol synthetase (n-C12:0) (DASYN120), EC 2.7.7.41
   CTP + H+ + 1,2-didodecanoyl-sn-glycerol 3-phosphate => CDP-1,2-didodecanoylglycerol + Diphosphate  (cytosol)
   Genes: SEEE1565_RS24515

32. CDP-Diacylglycerol pyrophostatase (n-C12:0) (CDAPPA120), EC 3.6.1.26
   CDP-1,2-didodecanoylglycerol + H2O => CMP + 2 H+ + 1,2-didodecanoyl-sn-glycerol 3-phosphate  (cytosol)
   Genes: SEEE1565_RS28020

33. Phosphatidylglycerol synthase (n-C12:0) (PGSA120), EC 2.7.8.5
   CDP-1,2-didodecanoylglycerol + Glycerol 3-phosphate => CMP + H+ + Phosphatidylglycerophosphate (didodecanoyl, n-C12:0)  (cytosol)
   Genes: SEEE1565_RS30460

34. phosphatidylglycerol phosphate phosphatase (n-C14:0) (PGPP120), EC 3.1.3.27
   H2O + Phosphatidylglycerophosphate (didodecanoyl, n-C12:0) => Phosphatidylglycerol (didodecanoyl, n-C12:0) + phosphate  (cytosol)
   Genes: SEEE1565_RS44315 or SEEE1565_RS31700

35. Lysophospholipase L1 (2-acylglycerophosphotidate, n-C12:0) (LPLIPAL1A120), EC 3.1.1.5
   1-acyl-sn-glycerol 3-phosphate(2-) + H2O => laurate + Glycerol 3-phosphate + H+  (cytosol)
   Genes: SEEE1565_RS45665

36. glycerol-3-phosphate acyltransferase (C14:0) (G3PAT140), EC 2.3.1.15
   Glycerol 3-phosphate + Myristoyl-ACP (n-C14:0ACP) => 1-tetradecanoyl-sn-glycerol 3-phosphate + acyl carrier protein  (cytosol)
   Genes: SEEE1565_RS38665 or (SEEE1565_RS38250 and SEEE1565_RS35420)

37. 1-tetradecanoyl-sn-glycerol 3-phosphate O-acyltransferase (n-C14:0) (AGPAT140), EC 2.3.1.51
   1-tetradecanoyl-sn-glycerol 3-phosphate + Myristoyl-ACP (n-C14:0ACP) => acyl carrier protein + 1,2-ditetradecanoyl-sn-glycerol 3-phosphate  (cytosol)
   Genes: SEEE1565_RS35255

38. Lysophospholipase L1 (2-acylglycerophosphotidate, n-C14:0) (LPLIPAL1A140), EC 3.1.1.5
   1-tetradecanoyl-sn-glycerol 3-phosphate + H2O => Glycerol 3-phosphate + H+ + tetradecanoate (n-C14:0)  (cytosol)
   Genes: SEEE1565_RS45665

39. glycerol-3-phosphate acyltransferase (C14:1) (G3PAT141), EC 2.3.1.15
   Glycerol 3-phosphate + cis-tetradec-7-enoyl-[acyl-carrier protein] (n-C14:1) => 1-tetradec-7-enoyl-sn-glycerol 3-phosphate + acyl carrier protein  (cytosol)
   Genes: SEEE1565_RS38665 or (SEEE1565_RS35420 and SEEE1565_RS38250)

40. 1-tetradec-7-enoyl-sn-glycerol 3-phosphate O-acyltransferase (n-C14:1) (AGPAT141), EC 2.3.1.51
   1-tetradec-7-enoyl-sn-glycerol 3-phosphate + cis-tetradec-7-enoyl-[acyl-carrier protein] (n-C14:1) => acyl carrier protein + 1,2-ditetradec-7-enoyl-sn-glycerol 3-phosphate  (cytosol)
   Genes: SEEE1565_RS35255

41. CDP-diacylglycerol synthetase (n-C14:1) (DASYN141), EC 2.7.7.41
   CTP + H+ + 1,2-ditetradec-7-enoyl-sn-glycerol 3-phosphate => CDP-1,2-ditetradec-7-enoylglycerol + Diphosphate  (cytosol)
   Genes: SEEE1565_RS24515

42. CDP-Diacylglycerol pyrophostatase (n-C14:1) (CDAPPA141), EC 3.6.1.26
   CDP-1,2-ditetradec-7-enoylglycerol + H2O => CMP + 2 H+ + 1,2-ditetradec-7-enoyl-sn-glycerol 3-phosphate  (cytosol)
   Genes: SEEE1565_RS28020

43. Phosphatidylglycerol synthase (n-C14:1) (PGSA141), EC 2.7.8.5
   CDP-1,2-ditetradec-7-enoylglycerol + Glycerol 3-phosphate => CMP + H+ + Phosphatidylglycerophosphate (ditetradec-7-enoyl, n-C14:1)  (cytosol)
   Genes: SEEE1565_RS30460

44. phosphatidylglycerol phosphate phosphatase (n-C14:1) (PGPP141), EC 3.1.3.27
   H2O + Phosphatidylglycerophosphate (ditetradec-7-enoyl, n-C14:1) => Phosphatidylglycerol (ditetradec-7-enoyl, n-C14:1) + phosphate  (cytosol)
   Genes: SEEE1565_RS44315 or SEEE1565_RS31700

45. Lysophospholipase L1 (2-acylglycerophosphotidate, n-C14:1) (LPLIPAL1A141), EC 3.1.1.5
   1-tetradec-7-enoyl-sn-glycerol 3-phosphate + H2O => Glycerol 3-phosphate + H+ + tetradecenoate (n-C14:1)  (cytosol)
   Genes: SEEE1565_RS45665

46. glycerol-3-phosphate acyltransferase (C16:0) (G3PAT160), EC 2.3.1.15
   Glycerol 3-phosphate + Palmitoyl-ACP (n-C16:0ACP) => 1-hexadecanoyl-sn-glycerol 3-phosphate + acyl carrier protein  (cytosol)
   Genes: SEEE1565_RS38665 or (SEEE1565_RS35420 and SEEE1565_RS38250)

47. palmitoyl-1-acylglycerol-3-phosphate O-acyltransferase (ACOAAGPAT160), EC 2.3.1.51
   1-hexadecanoyl-sn-glycerol 3-phosphate + Palmitoyl-CoA (n-C16:0CoA) => CoA + 1,2-dihexadecanoyl-sn-glycerol 3-phosphate  (cytosol)
   Genes: SEEE1565_RS35255

48. CDP-diacylglycerol synthetase (n-C16:0) (DASYN160), EC 2.7.7.41
   CTP + H+ + 1,2-dihexadecanoyl-sn-glycerol 3-phosphate => CDP-1,2-dihexadecanoylglycerol + Diphosphate  (cytosol)
   Genes: SEEE1565_RS24515

49. CDP-Diacylglycerol pyrophostatase (n-C16:0) (CDAPPA160), EC 3.6.1.26
   CDP-1,2-dihexadecanoylglycerol + H2O => CMP + 2 H+ + 1,2-dihexadecanoyl-sn-glycerol 3-phosphate  (cytosol)
   Genes: SEEE1565_RS28020

50. Phosphatidylglycerol synthase (n-C16:0) (PGSA160), EC 2.7.8.5
   CDP-1,2-dihexadecanoylglycerol + Glycerol 3-phosphate => CMP + H+ + Phosphatidylglycerophosphate (dihexadecanoyl, n-C16:0)  (cytosol)
   Genes: SEEE1565_RS30460

51. phosphatidylglycerol phosphate phosphatase (n-C16:0) (PGPP160), EC 3.1.3.27
   H2O + Phosphatidylglycerophosphate (dihexadecanoyl, n-C16:0) => Phosphatidylglycerol (dihexadecanoyl, n-C16:0) + phosphate  (cytosol)
   Genes: SEEE1565_RS44315 or SEEE1565_RS31700

52. 1-hexadecanoyl-sn-glycerol 3-phosphate O-acyltransferase (n-C16:0) (AGPAT160), EC 2.3.1.51
   1-hexadecanoyl-sn-glycerol 3-phosphate + Palmitoyl-ACP (n-C16:0ACP) => acyl carrier protein + 1,2-dihexadecanoyl-sn-glycerol 3-phosphate  (cytosol)
   Genes: SEEE1565_RS35255

53. Lysophospholipase L1 (2-acylglycerophosphotidate, n-C16:0) (LPLIPAL1A160), EC 3.1.1.5
   1-hexadecanoyl-sn-glycerol 3-phosphate + H2O => Glycerol 3-phosphate + H+ + Hexadecanoate (n-C16:0)  (cytosol)
   Genes: SEEE1565_RS45665

54. glycerol-3-phosphate acyltransferase (C16:1) (G3PAT161), EC 2.3.1.15
   Glycerol 3-phosphate + cis-hexadec-9-enoyl-[acyl-carrier protein] (n-C16:1) => 1-hexadec-9-enoyl-sn-glycerol 3-phosphate + acyl carrier protein  (cytosol)
   Genes: SEEE1565_RS38665 or (SEEE1565_RS38250 and SEEE1565_RS35420)

55. 1-hexadec-7-enoyl-sn-glycerol 3-phosphate O-acyltransferase (n-C16:1) (AGPAT161), EC 2.3.1.51
   1-hexadec-9-enoyl-sn-glycerol 3-phosphate + cis-hexadec-9-enoyl-[acyl-carrier protein] (n-C16:1) => acyl carrier protein + 1,2-dihexadec-9-enoyl-sn-glycerol 3-phosphate  (cytosol)
   Genes: SEEE1565_RS35255

56. CDP-diacylglycerol synthetase (n-C16:1) (DASYN161), EC 2.7.7.41
   CTP + H+ + 1,2-dihexadec-9-enoyl-sn-glycerol 3-phosphate => CDP-1,2-dihexadec-9-enoylglycerol + Diphosphate  (cytosol)
   Genes: SEEE1565_RS24515

57. CDP-Diacylglycerol pyrophostatase (n-C16:1) (CDAPPA161), EC 3.6.1.26
   CDP-1,2-dihexadec-9-enoylglycerol + H2O => CMP + 2 H+ + 1,2-dihexadec-9-enoyl-sn-glycerol 3-phosphate  (cytosol)
   Genes: SEEE1565_RS28020

58. Phosphatidylglycerol synthase (n-C16:1) (PGSA161), EC 2.7.8.5
   CDP-1,2-dihexadec-9-enoylglycerol + Glycerol 3-phosphate => CMP + H+ + Phosphatidylglycerophosphate (dihexadec-9-enoyl, n-C16:1)  (cytosol)
   Genes: SEEE1565_RS30460

59. phosphatidylglycerol phosphate phosphatase (n-C16:1) (PGPP161), EC 3.1.3.27
   H2O + Phosphatidylglycerophosphate (dihexadec-9-enoyl, n-C16:1) => Phosphatidylglycerol (dihexadec-9-enoyl, n-C16:1) + phosphate  (cytosol)
   Genes: SEEE1565_RS44315 or SEEE1565_RS31700

60. Lysophospholipase L1 (2-acylglycerophosphotidate, n-C16:1) (LPLIPAL1A161), EC 3.1.1.5
   1-hexadec-9-enoyl-sn-glycerol 3-phosphate + H2O => Glycerol 3-phosphate + H+ + Hexadecenoate (n-C16:1)  (cytosol)
   Genes: SEEE1565_RS45665

61. glycerol-3-phosphate acyltransferase (C18:0) (G3PAT180), EC 2.3.1.15
   Glycerol 3-phosphate + Octadecanoyl-ACP (n-C18:0ACP) => 1-octadecanoyl-sn-glycerol 3-phosphate + acyl carrier protein  (cytosol)
   Genes: SEEE1565_RS38665 or (SEEE1565_RS38250 and SEEE1565_RS35420)

62. stearoyl-1-acylglycerol-3-phosphate O-acyltransferase (ACOAAGPAT180), EC 2.3.1.51
   1-octadecanoyl-sn-glycerol 3-phosphate + Stearoyl-CoA (n-C18:0CoA) => CoA + 1,2-dioctadecanoyl-sn-glycerol 3-phosphate  (cytosol)
   Genes: SEEE1565_RS35255

63. CDP-diacylglycerol synthetase (n-C18:0) (DASYN180), EC 2.7.7.41
   CTP + H+ + 1,2-dioctadecanoyl-sn-glycerol 3-phosphate => CDP-1,2-dioctadecanoylglycerol + Diphosphate  (cytosol)
   Genes: SEEE1565_RS24515

64. CDP-Diacylglycerol pyrophostatase (n-C18:0) (CDAPPA180), EC 3.6.1.26
   CDP-1,2-dioctadecanoylglycerol + H2O => CMP + 2 H+ + 1,2-dioctadecanoyl-sn-glycerol 3-phosphate  (cytosol)
   Genes: SEEE1565_RS28020

65. Phosphatidylglycerol synthase (n-C18:0) (PGSA180), EC 2.7.8.5
   CDP-1,2-dioctadecanoylglycerol + Glycerol 3-phosphate => CMP + H+ + Phosphatidylglycerophosphate (dioctadecanoyl, n-C18:0)  (cytosol)
   Genes: SEEE1565_RS30460

66. phosphatidylglycerol phosphate phosphatase (n-C18:0) (PGPP180), EC 3.1.3.27
   H2O + Phosphatidylglycerophosphate (dioctadecanoyl, n-C18:0) => Phosphatidylglycerol (dioctadecanoyl, n-C18:0) + phosphate  (cytosol)
   Genes: SEEE1565_RS44315 or SEEE1565_RS31700

67. Phosphatidylserine syntase (n-C18:0) (PSSA180), EC 2.7.8.8
   CDP-1,2-dioctadecanoylglycerol + L-serine => CMP + H+ + phosphatidylserine (dioctadecanoyl, n-C18:0)  (cytosol)

68. Phosphatidylserine decarboxylase (n-C18:0) (PSD180), EC 4.1.1.65
   H+ + phosphatidylserine (dioctadecanoyl, n-C18:0) => CO2 + phosphatidylethanolamine (dioctadecanoyl, n-C18:0)  (cytosol)
   Genes: SEEE1565_RS41585

69. 1-octadecanoyl-sn-glycerol 3-phosphate O-acyltransferase (n-C18:0) (AGPAT180), EC 2.3.1.51
   1-octadecanoyl-sn-glycerol 3-phosphate + Octadecanoyl-ACP (n-C18:0ACP) => acyl carrier protein + 1,2-dioctadecanoyl-sn-glycerol 3-phosphate  (cytosol)
   Genes: SEEE1565_RS35255

70. Lysophospholipase L1 (2-acylglycerophosphotidate, n-C18:0) (LPLIPAL1A180), EC 3.1.1.5
   1-octadecanoyl-sn-glycerol 3-phosphate + H2O => Glycerol 3-phosphate + H+ + octadecanoate (n-C18:0)  (cytosol)
   Genes: SEEE1565_RS45665

71. glycerol-3-phosphate acyltransferase (C18:1) (G3PAT181), EC 2.3.1.15
   Glycerol 3-phosphate + cis-octadec-11-enoyl-[acyl-carrier protein] (n-C18:1) => 1-octadec-11-enoyl-sn-glycerol 3-phosphate + acyl carrier protein  (cytosol)
   Genes: SEEE1565_RS38665 or (SEEE1565_RS35420 and SEEE1565_RS38250)

72. 1-octadec-7-enoyl-sn-glycerol 3-phosphate O-acyltransferase (n-C18:1) (AGPAT181), EC 2.3.1.51
   1-octadec-11-enoyl-sn-glycerol 3-phosphate + cis-octadec-11-enoyl-[acyl-carrier protein] (n-C18:1) => acyl carrier protein + 1,2-dioctadec-11-enoyl-sn-glycerol 3-phosphate  (cytosol)
   Genes: SEEE1565_RS35255

73. CDP-diacylglycerol synthetase (n-C18:1) (DASYN181), EC 2.7.7.41
   CTP + H+ + 1,2-dioctadec-11-enoyl-sn-glycerol 3-phosphate => CDP-1,2-dioctadec-11-enoylglycerol + Diphosphate  (cytosol)
   Genes: SEEE1565_RS24515

74. CDP-Diacylglycerol pyrophostatase (n-C18:1) (CDAPPA181), EC 3.6.1.26
   CDP-1,2-dioctadec-11-enoylglycerol + H2O => CMP + 2 H+ + 1,2-dioctadec-11-enoyl-sn-glycerol 3-phosphate  (cytosol)
   Genes: SEEE1565_RS28020

75. Phosphatidylglycerol synthase (n-C18:1) (PGSA181), EC 2.7.8.5
   CDP-1,2-dioctadec-11-enoylglycerol + Glycerol 3-phosphate => CMP + H+ + Phosphatidylglycerophosphate (dioctadec-11-enoyl, n-C18:1)  (cytosol)
   Genes: SEEE1565_RS30460

76. phosphatidylglycerol phosphate phosphatase (n-C18:1) (PGPP181), EC 3.1.3.27
   H2O + Phosphatidylglycerophosphate (dioctadec-11-enoyl, n-C18:1) => Phosphatidylglycerol (dioctadec-11-enoyl, n-C18:1) + phosphate  (cytosol)
   Genes: SEEE1565_RS44315 or SEEE1565_RS31700

77. Lysophospholipase L1 (2-acylglycerophosphotidate, n-C18:1) (LPLIPAL1A181), EC 3.1.1.5
   1-octadec-11-enoyl-sn-glycerol 3-phosphate + H2O => Glycerol 3-phosphate + H+ + octadecenoate (n-C18:1)  (cytosol)
   Genes: SEEE1565_RS45665

78. anteisopentadecanoyl-glycerol-3-phosphate O-acyltransferase (G3PATAI15), EC 2.3.1.15
   fa4coa,Anteiso-C15:0 CoA Anteisopentadecanoyl-CoA + Glycerol 3-phosphate + H+ => 1-anteisopentadecanoyl-sn-glycerol 3-phosphate (12-methyl-tetradecanoyl, anteiso-C15) + CoA  (cytosol)
   Genes: SEEE1565_RS38665 or (SEEE1565_RS35420 and SEEE1565_RS38250)

79. anteisopentadecanoyl-1-acylglycerol-3-phosphate O-acyltransferase (ACOAAGPATAI15), EC 2.3.1.51
   1-anteisopentadecanoyl-sn-glycerol 3-phosphate (12-methyl-tetradecanoyl, anteiso-C15) + fa4coa,Anteiso-C15:0 CoA Anteisopentadecanoyl-CoA => CoA + H+ + 1,2-dianteisopentadecanoyl-sn-glycerol 3-phosphate (12-methyl-tetradecanoyl, anteiso-C15)  (cytosol)
   Genes: SEEE1565_RS35255

80. anteisopentadecanoyl-phosphatidate cytidylyltransferase (DASYNAI15), EC 2.7.7.41
   CTP + H+ + 1,2-dianteisopentadecanoyl-sn-glycerol 3-phosphate (12-methyl-tetradecanoyl, anteiso-C15) => CDP-1,2-dianteisopentadecanoylglycerol (12-methyl-tetradecanoyl, anteiso-C15) + Diphosphate  (cytosol)
   Genes: SEEE1565_RS24515

81. anteisopentadecanoyl-CDPdiacylglycerolsn-glycerol-3-phosphate 3-phosphatidyltransferase (PGSAAI15), EC 2.7.8.5
   CDP-1,2-dianteisopentadecanoylglycerol (12-methyl-tetradecanoyl, anteiso-C15) + Glycerol 3-phosphate => CMP + H+ + Phosphatidylglycerophosphate (12-methyl-tetradecanoyl, anteiso-C15)  (cytosol)
   Genes: SEEE1565_RS30460

82. anteisopentadecanoyl-Phosphatidylglycerophosphate phosphohydrolase (PGPPAI15), EC 3.1.3.27
   H2O + Phosphatidylglycerophosphate (12-methyl-tetradecanoyl, anteiso-C15) => Phosphatidylglycerol (12-methyl-tetradecanoyl, anteiso-C15) + phosphate  (cytosol)
   Genes: SEEE1565_RS44315 or SEEE1565_RS31700

83. anteisoheptadecanoyl-glycerol-3-phosphate O-acyltransferase (G3PATAI17), EC 2.3.1.15
   fa12coa,Anteiso-C17:0 CoA Anteisoheptadecanoyl-CoA + Glycerol 3-phosphate => 1-anteisoheptadecanoyl-sn-glycerol 3-phosphate (14-methyl-hexadecanoyl, anteiso-C17) + CoA  (cytosol)
   Genes: SEEE1565_RS38665 or (SEEE1565_RS35420 and SEEE1565_RS38250)

84. anteisoheptadecanoyl-1-acylglycerol-3-phosphate O-acyltransferase (ACOAAGPATAI17), EC 2.3.1.51
   1-anteisoheptadecanoyl-sn-glycerol 3-phosphate (14-methyl-hexadecanoyl, anteiso-C17) + fa12coa,Anteiso-C17:0 CoA Anteisoheptadecanoyl-CoA => CoA + 1,2-dianteisoheptadecanoyl-sn-glycerol 3-phosphate (14-methyl-hexadecanoyl, anteiso-C17)  (cytosol)
   Genes: SEEE1565_RS35255

85. anteisoheptadecanoyl-phosphatidate cytidylyltransferase (DASYNAI17), EC 2.7.7.41
   CTP + H+ + 1,2-dianteisoheptadecanoyl-sn-glycerol 3-phosphate (14-methyl-hexadecanoyl, anteiso-C17) => CDP-1,2-dianteisoheptadecanoylglycerol (14-methyl-hexadecanoyl, anteiso-C17) + Diphosphate  (cytosol)
   Genes: SEEE1565_RS24515

86. anteisoheptadecanoyl-CDPdiacylglycerolsn-glycerol-3-phosphate 3-phosphatidyltransferase (PGSAAI17), EC 2.7.8.5
   CDP-1,2-dianteisoheptadecanoylglycerol (14-methyl-hexadecanoyl, anteiso-C17) + Glycerol 3-phosphate => CMP + H+ + Phosphatidylglycerophosphate (14-methyl-hexadecanoyl, anteiso-C17)  (cytosol)
   Genes: SEEE1565_RS30460

87. anteisoheptadecanoyl-Phosphatidylglycerophosphate phosphohydrolase (PGPPAI17), EC 3.1.3.27
   H2O + Phosphatidylglycerophosphate (14-methyl-hexadecanoyl, anteiso-C17) => Phosphatidylglycerol (14-methyl-hexadecanoyl, anteiso-C17) + phosphate  (cytosol)
   Genes: SEEE1565_RS44315 or SEEE1565_RS31700

88. anteisoheptadecanoyl-CDPdiacylglycerol-serine O-phosphatidyltransferase (PSSAAI17), EC 2.7.8.8
   CDP-1,2-dianteisoheptadecanoylglycerol (14-methyl-hexadecanoyl, anteiso-C17) + L-serine => CMP + H+ + Phosphatidylserine (14-methyl-hexadecanoyl, anteiso-C17)  (cytosol)

89. anteisoheptadecanoyl-phosphatidylserine decarboxylase (PSDAI17), EC 4.1.1.65
   H+ + Phosphatidylserine (14-methyl-hexadecanoyl, anteiso-C17) => CO2 + Phosphatidylethanolamine (14-methyl-hexadecanoyl, anteiso-C17)  (cytosol)
   Genes: SEEE1565_RS41585

90. isotetradecanoyl-glycerol-3-phosphate O-acyltransferase (G3PATI14), EC 2.3.1.15
   Glycerol 3-phosphate + H+ + fa1coa,Iso-C14:0 CoA Isotetradecanoyl-CoA => 1-isotetradecanoyl-sn-glycerol 3-phosphate (12-methyl-tridecanoyl, iso-C14) + CoA  (cytosol)
   Genes: SEEE1565_RS38665 or (SEEE1565_RS38250 and SEEE1565_RS35420)